One subsystem of test_dfba_model (Halo-GEM), a genome-scale metabolic model of an organism that the file does not name: 6 reactions and 2 genes.

- Glyceraldehyde 3-phosphate + Nicotinamide adenine dinucleotide + phosphate → pmet_GAPOXNPHOSPHN-RXN in the cytosol. glyceraldehyde-3-phosphate dehydrogenase;NAD-dependent glyceraldehyde-3-phosphate dehydrogenase;glyceraldehyde 3-phosphate dehydrogenase;NAD+-dependent glyceraldehyde-3-phosphate dehydrogenase (arm), no gene assigned.
- pmet_GAPOXNPHOSPHN-RXN + 9.66719e-06 prot_TD01GL001290 → 3-Phospho-D-glyceroyl phosphate + Nicotinamide adenine dinucleotide - reduced + H+ in the cytosol. glyceraldehyde-3-phosphate dehydrogenase;NAD-dependent glyceraldehyde-3-phosphate dehydrogenase;glyceraldehyde 3-phosphate dehydrogenase;NAD+-dependent glyceraldehyde-3-phosphate dehydrogenase (No1) (EC 1.2.1.12), encoded by TD01GL001290. Rhea 10303; KEGG R01061.
- 3-Phospho-D-glyceroyl phosphate + Nicotinamide adenine dinucleotide - reduced + H+ → pmet_GAPOXNPHOSPHN-RXN_REV in the cytosol. glyceraldehyde-3-phosphate dehydrogenase;NAD-dependent glyceraldehyde-3-phosphate dehydrogenase;glyceraldehyde 3-phosphate dehydrogenase;NAD+-dependent glyceraldehyde-3-phosphate dehydrogenase (reversible) (arm), no gene assigned.
- pmet_GAPOXNPHOSPHN-RXN_REV + 6.18809e-05 prot_TD01GL001290 → Glyceraldehyde 3-phosphate + Nicotinamide adenine dinucleotide + phosphate in the cytosol. glyceraldehyde-3-phosphate dehydrogenase;NAD-dependent glyceraldehyde-3-phosphate dehydrogenase;glyceraldehyde 3-phosphate dehydrogenase;NAD+-dependent glyceraldehyde-3-phosphate dehydrogenase (reversible) (No1) (EC 1.2.1.12), encoded by TD01GL001290. Rhea 10303; KEGG R01061.
- pmet_GAPOXNPHOSPHN-RXN_REV + 1.38545e-05 prot_TD01GL001582 → Glyceraldehyde 3-phosphate + Nicotinamide adenine dinucleotide + phosphate in the cytosol. glyceraldehyde-3-phosphate dehydrogenase;NAD-dependent glyceraldehyde-3-phosphate dehydrogenase;glyceraldehyde 3-phosphate dehydrogenase;NAD+-dependent glyceraldehyde-3-phosphate dehydrogenase (reversible) (No2) (EC 1.2.1.12), encoded by TD01GL001582. Rhea 10303; KEGG R01061.
- pmet_GAPOXNPHOSPHN-RXN + 0.000119379 prot_TD01GL001582 → 3-Phospho-D-glyceroyl phosphate + Nicotinamide adenine dinucleotide - reduced + H+ in the cytosol. glyceraldehyde-3-phosphate dehydrogenase;NAD-dependent glyceraldehyde-3-phosphate dehydrogenase;glyceraldehyde 3-phosphate dehydrogenase;NAD+-dependent glyceraldehyde-3-phosphate dehydrogenase (No2) (EC 1.2.1.12), encoded by TD01GL001582. Rhea 10303; KEGG R01061.

Subsystem: Entner-Doudoroff pathway I;glycolysis III (from glucose);gluconeogenesis I;glycerol degradation to butanol;glycolysis I (from glucose 6-phosphate);sucrose biosynthesis I (from photosynthesis);Bifidobacterium shunt;heterolactic fermentation;glycolysis II (from fructose 6-phosphate);superpathway of glucose and xylose degradation;gluconeogenesis III;formaldehyde assimilation III (dihydroxyacetone cycle);glycolysis IV (plant cytosol)